benzoyl-CoA degradation I (aerobic) in an organism or community that the file does not name
Subsystem of GCA_036503815.1 (dienerlab/2026_strain_course), a genome-scale metabolic model of an organism or community that the file does not name. It holds 42 reactions and 5 genes.

reaction | equation | compartment | EC | gene rule | PMID
Succinyl-CoA:acetyl-CoA C-acyltransferase | CoA + 3-Oxoadipyl-CoA -> Acetyl-CoA + Succinyl-CoA | cytosol | 2.3.1.16, 2.3.1.9 | AP027764_1_1451 or AP027764_1_4415 or AP027764_1_939 | -
(S)-3-Hydroxybutanoyl-CoA:NAD+ oxidoreductase | NAD + (S)-3-Hydroxybutyryl-CoA <-> H+ + NADH + Acetoacetyl-CoA | cytosol | 1.1.1.35 | AP027764_1_1452 or AP027764_1_4414 | -
3-Hydroxypropionyl-CoA hydro-lyase | 3-Hydroxypropanoyl-CoA <-> H2O + Acrylyl-CoA | cytosol | 4.2.1.17 | AP027764_1_1452 or AP027764_1_4414 | -
3-Hydroxyisopentyl-CoA hydro-lyase | 3-Hydroxyisovaleryl-CoA <-> H2O + H+ + Dimethylacryloyl-CoA | cytosol | 4.2.1.17 | AP027764_1_1452 or AP027764_1_4414 | -
(S)-3-Hydroxydodecanoyl-CoA hydro-lyase | (S)-3-Hydroxydodecanoyl-CoA <-> H2O + (2E)-Dodecenoyl-CoA | cytosol | 4.2.1.17 | AP027764_1_1452 or AP027764_1_4414 | -
(2S,3S)-3-Hydroxy-2-methylbutanoyl-CoA hydro-liase | 2-methyl-3-hydroxy-butyryl-CoA <-> H2O + Tiglyl-CoA | cytosol | 4.2.1.17 | AP027764_1_1452 or AP027764_1_4414 | -
Enoyl-CoA-hydratase-1 | H2O + H+ + Tiglyl-CoA <-> 3-Hydroxy-2-methyl-butyryl-CoA | cytosol | 4.2.1.17 | AP027764_1_1452 or AP027764_1_4414 | -
(S)-3-Hydroxyisobutyryl-CoA hydro-lyase | H2O + Methacrylyl-CoA <-> (S)-3-Hydroxyisobutyryl-CoA | cytosol | 4.2.1.17 | AP027764_1_1452 or AP027764_1_4414 | -
(S)-3-Hydroxyhexadecanoyl-CoA:NAD+ oxidoreductase | NAD + (S)-3-Hydroxyhexadecanoyl-CoA <-> H+ + NADH + 3-Oxopalmitoyl-CoA | cytosol | 1.1.1.35 | AP027764_1_1452 or AP027764_1_4414 | -
(S)-3-Hydroxyhexadecanoyl-CoA hydro-lyase | (S)-3-Hydroxyhexadecanoyl-CoA <-> H2O + (2E)-Hexadecenoyl-CoA | cytosol | 4.2.1.17 | AP027764_1_1452 or AP027764_1_4414 | -
(S)-3-Hydroxydodecanoyl-CoA:NAD+ oxidoreductase | NAD + (S)-3-Hydroxydodecanoyl-CoA <-> H+ + NADH + 3-Oxododecanoyl-CoA | cytosol | 1.1.1.35 | AP027764_1_1452 or AP027764_1_4414 | -
(S)-Hydroxydecanoyl-CoA:NAD+ oxidoreductase | NAD + (S)-Hydroxydecanoyl-CoA <-> H+ + NADH + 3-Oxodecanoyl-CoA | cytosol | 1.1.1.35 | AP027764_1_1452 or AP027764_1_4414 | -
(S)-Hydroxydecanoyl-CoA hydro-lyase | (S)-Hydroxydecanoyl-CoA <-> H2O + (2E)-Decenoyl-CoA | cytosol | 4.2.1.17 | AP027764_1_1452 or AP027764_1_4414 | -
(S)-Hydroxyoctanoyl-CoA:NAD+ oxidoreductase | NAD + (S)-Hydroxyoctanoyl-CoA <-> H+ + NADH + 3-Oxooctanoyl-CoA | cytosol | 1.1.1.35 | AP027764_1_1452 or AP027764_1_4414 | -
(S)-Hydroxyoctanoyl-CoA hydro-lyase | (S)-Hydroxyoctanoyl-CoA <-> H2O + (2E)-Octenoyl-CoA | cytosol | 4.2.1.17 | AP027764_1_1452 or AP027764_1_4414 | -
(S)-Hydroxyhexanoyl-CoA:NAD+ oxidoreductase | NAD + (S)-Hydroxyhexanoyl-CoA <-> H+ + NADH + 3-Oxohexanoyl-CoA | cytosol | 1.1.1.35 | AP027764_1_1452 or AP027764_1_4414 | -
(S)-Hydroxyhexanoyl-CoA hydro-lyase | (S)-Hydroxyhexanoyl-CoA <-> H2O + (2E)-Hexenoyl-CoA | cytosol | 4.2.1.17 | AP027764_1_1452 or AP027764_1_4414 | -
3alpha,7alpha,24-trihydroxy-5beta-cholestanoyl-CoA:NAD+ oxidoreductase | NAD + 3alpha,7alpha,24-Trihydroxy-5beta-cholestanoyl-CoA <-> H+ + NADH + 3alpha,7alpha-Dihydroxy-5beta-24-oxocholestanoyl-CoA | cytosol | 1.1.1.35 | AP027764_1_1452 or AP027764_1_4414 | -
3alpha,7alpha,12alpha,24-tetrahydroxy-5beta-cholestanoyl-CoA:NAD+ oxidoreductase | NAD + 3alpha,7alpha,12alpha,24-Tetrahydroxy-5beta-cholestanoyl-CoA <-> H+ + NADH + 3alpha,7alpha,12alpha-Trihydroxy-5beta-24-oxocholestanoyl-CoA | cytosol | 1.1.1.35 | AP027764_1_1452 or AP027764_1_4414 | -
3alpha,7alpha,12alpha,24-tetrahydroxy-5beta-cholestanoyl-CoA:NAD+ oxidoreductase | NAD + (24R,25R)-3alpha,7alpha,12alpha,24-Tetrahydroxy-5beta-cholestan-26- oyl-CoA <-> H+ + NADH + 3alpha,7alpha,12alpha-Trihydroxy-5beta-24-oxocholestanoyl-CoA | cytosol | 1.1.1.35 | AP027764_1_1452 or AP027764_1_4414 | -
(3S)-3-Hydroxyacyl-CoA:NAD+ oxidoreductase | NAD + (Hydroxymethylphenyl)succinyl-CoA <-> H+ + NADH + Benzoylsuccinyl-CoA | cytosol | 1.1.1.35 | AP027764_1_1452 or AP027764_1_4414 | -
cis-2-Methyl-5-isopropylhexa-2,5-dienoyl-CoA hydro-lyase | H2O + cis-2-Methyl-5-isopropylhexa-2,5-dienoyl-CoA <-> 3-Hydroxy-2,6-dimethyl-5-methylene-heptanoyl-CoA | cytosol | 4.2.1.17 | AP027764_1_1452 or AP027764_1_4414 | -
trans-2-Methyl-5-isopropylhexa-2,5-dienoyl-CoA hydro-lyase | H2O + trans-2-Methyl-5-isopropylhexa-2,5-dienoyl-CoA <-> 3-Hydroxy-2,6-dimethyl-5-methylene-heptanoyl-CoA | cytosol | 4.2.1.17 | AP027764_1_1452 or AP027764_1_4414 | -
(S)-3-hydroxyacyl-CoA:NAD+ oxidoreductase | H+ + NADH + 3-Oxoadipyl-CoA -> NAD + (3S)-3-Hydroxyadipyl-CoA | cytosol | 1.1.1.35 | AP027764_1_1452 or AP027764_1_4414 | -
(3S)-3-hydroxyacyl-CoA hydro-lyase | H2O + 5-Carboxy-2-pentenoyl-CoA <-> H+ + (3S)-3-Hydroxyadipyl-CoA | cytosol | 4.2.1.17 | AP027764_1_1452 or AP027764_1_4414 | -
(3S)-3-Hydroxyacyl-CoA:NAD+ oxidoreductase | NAD + (S)-3-Hydroxyacyl-CoA <-> H+ + NADH + 3-Oxoacyl-CoA | cytosol | 1.1.1.35 | AP027764_1_1452 or AP027764_1_4414 | -
(3S)-3-Hydroxyacyl-CoA hydro-lyase | (S)-3-Hydroxyacyl-CoA <-> H2O + trans-2-Enoyl-CoA | cytosol | 4.2.1.17 | AP027764_1_1452 or AP027764_1_4414 | -
(3R)-3-Hydroxyacyl-CoA hydro-lyase | (R)-3-Hydroxyacyl-CoA <-> H2O + cis-2,3-Dehydroacyl-CoA | cytosol | 4.2.1.17 | AP027764_1_1452 or AP027764_1_4414 | -
(S)-3-Hydroxytetradecanoyl-CoA:NAD+ oxidoreductase | H+ + NADH + 3-Oxotetradecanoyl-CoA -> NAD + (S)-3-Hydroxytetradecanoyl-CoA | cytosol | 1.1.1.35 | AP027764_1_1452 or AP027764_1_4414 | -
(S)-3-Hydroxytetradecanoyl-CoA hydro-lyase | (S)-3-Hydroxytetradecanoyl-CoA <-> H2O + (2E)-Tetradecenoyl-CoA | cytosol | 4.2.1.17 | AP027764_1_1452 or AP027764_1_4414 | -
rxn07679 | 3-Hydroxy-OPC8-CoA <-> H2O + trans-2-Enoyl-OPC8-CoA | cytosol | 4.2.1.17 | AP027764_1_1452 or AP027764_1_4414 | -
rxn07680 | NAD + 3-Hydroxy-OPC8-CoA <-> H+ + NADH + 3-Oxo-OPC8-CoA | cytosol | 1.1.1.35 | AP027764_1_1452 or AP027764_1_4414 | -
rxn07683 | 3-Hydroxy-OPC6-CoA <-> H2O + trans-2-Enoyl-OPC6-CoA | cytosol | 4.2.1.17 | AP027764_1_1452 or AP027764_1_4414 | -
rxn07684 | NAD + 3-Hydroxy-OPC6-CoA <-> H+ + NADH + 3-Oxo-OPC6-CoA | cytosol | 1.1.1.35 | AP027764_1_1452 or AP027764_1_4414 | -
rxn07687 | 3-Hydroxy-OPC4-CoA <-> H2O + trans-2-Enoyl-OPC4-CoA | cytosol | 4.2.1.17 | AP027764_1_1452 or AP027764_1_4414 | -
rxn07688 | NAD + 3-Hydroxy-OPC4-CoA <-> H+ + NADH + 3-Oxo-OPC4-CoA | cytosol | 1.1.1.35 | AP027764_1_1452 or AP027764_1_4414 | -
3-hydroxy-5-methylhex-4-enoyl-CoA hydro-lyase | H2O + (2E)-5-Methylhexa-2,4-dienoyl-CoA <-> 3-Hydroxy-5-methylhex-4-enoyl-CoA | cytosol | 4.2.1.17 | AP027764_1_1452 or AP027764_1_4414 | -
3-hydroxy-5-methylhex-4-enoyl-CoA:NAD+ oxidoreductase | NAD + 3-Hydroxy-5-methylhex-4-enoyl-CoA <-> H+ + NADH + 5-Methyl-3-oxo-4-hexenoyl-CoA | cytosol | 1.1.1.35 | AP027764_1_1452 or AP027764_1_4414 | -
3-hydroxyacyl-CoA dehydratase (3-hydroxyoctadecanoyl-CoA) | (S)-3-Hydroxyoctadecanoyl-CoA <-> H2O + (2E)-Octadecenoyl-CoA | cytosol | 4.2.1.17 | AP027764_1_1452 or AP027764_1_4414 | -
3-hydroxyacyl-CoA dehydrogenase (3-oxooctadecanoyl-CoA) | NAD + (S)-3-Hydroxyoctadecanoyl-CoA -> H+ + NADH + 3-Oxostearoyl-CoA | cytosol | 1.1.1.35 | AP027764_1_1452 or AP027764_1_4414 | -
Enoyl-CoA hydratase | H2O + H+ + Methacrylyl-CoA <-> 3-Hydroxyisobutyryl-CoA | cytosol | 4.2.1.17 | AP027764_1_1452 or AP027764_1_4414 | -
3-Hydroxy-2-methylpropanoate:NAD+ oxidoreductase | NAD + (2R)-3-hydroxy-2-methylpropanoate <-> H+ + NADH + (2S)-2-methyl-3-oxopropanoate | cytosol | 1.1.1.35 | AP027764_1_1452 or AP027764_1_4414 | -